filtered-Reactions.tbl (DriesClose/Validation-PaRMMoSaHN): noradrenaline and adrenaline degradation
Organism: an organism or community that the file does not name
35 reactions and 6 genes.

- NAD + Ethanol <-> H+ + NADH + Acetaldehyde in the cytosol. Ethanol:NAD+ oxidoreductase (EC 1.1.1.1), encoded by KDHFCO_12640. KEGG R00754; MetaNetX MNXR95725.
- NAD + Glycerol <-> H+ + NADH + D-Glyceraldehyde in the cytosol. Glycerol:NAD+ oxidoreductase (EC 1.1.1.1), encoded by KDHFCO_01455 or KDHFCO_01865 or KDHFCO_06540 or KDHFCO_10675 or KDHFCO_12640. KEGG R01036; MetaNetX MNXR95709.
- NAD + Retinol <-> H+ + NADH + Retinal in the cytosol. Retinol:NAD+ oxidoreductase (EC 1.1.1.1), encoded by KDHFCO_12640. KEGG R02124; MetaNetX MNXR103439.
- H2O + O2 + Tryptamine -> NH3 + H2O2 + Indoleacetaldehyde in the cytosol. Tryptamine:oxygen oxidoreductase(deaminating)(flavin-containing) (EC 1.4.3.4, 1.4.3.9), encoded by KDHFCO_01795. KEGG R02173; MetaNetX MNXR104952.
- H+ + NADH + Propanal <-> NAD + Optal in the cytosol. Propane-1,3-diol:NAD+ 1-oxidoreductase (EC 1.1.1.1), encoded by KDHFCO_12640. KEGG R02377; MetaNetX MNXR95727.
- H2O + O2 + Tyramine -> NH3 + H2O2 + 4-Hydroxyphenylacetaldehyde in the cytosol. Tyramine:oxygen oxidoreductase(deaminating)(flavin-containing) (EC 1.4.3.4, 1.4.3.9), encoded by KDHFCO_01795. KEGG R02382; MetaNetX MNXR104996.
- NAD + Tyrosol <-> H+ + NADH + 4-Hydroxyphenylacetaldehyde in the cytosol. 4-Hydroxyphenylethanol:NAD+ oxidoreductase (EC 1.1.1.1), encoded by KDHFCO_12640. KEGG R04304; MetaNetX MNXR108795.
- H2O + O2 + Aminoacetone -> NH3 + H2O2 + 2-Oxopropanal in the cytosol. Aminoacetone:oxygen oxidoreductase(deaminating)(flavin-containing) (EC 1.4.3.4, 1.4.3.9), encoded by KDHFCO_01795. KEGG R02529; MetaNetX MNXR95149.
- H2O + O2 + Arterenol -> NH3 + H2O2 + 3,4-Dihydroxymandelaldehyde in the cytosol. 4-[(1R)-2-Amino-1-hydroxyethyl]-1,2-benzenediol:oxygen oxidoreductase(deaminating)(flavin-containing) (EC 1.4.3.4, 1.4.3.9), encoded by KDHFCO_01795. KEGG R02532; MetaNetX MNXR94988.
- NAD + 3,4-Dihydroxyphenylethyleneglycol <-> H+ + NADH + 3,4-Dihydroxymandelaldehyde in the cytosol. 3,4-Dihydroxyphenylethyleneglycol:NAD+ oxidoreductase (EC 1.1.1.1), encoded by KDHFCO_12640. KEGG R04880; MetaNetX MNXR94833.
- NAD + 2-phenylethanol <-> H+ + NADH + alpha-Tolualdehyde in the cytosol. Phenylethylalcohol:NAD+ oxidoreductase (EC 1.1.1.1), encoded by KDHFCO_12640. KEGG R02611; MetaNetX MNXR95722.
- H2O + O2 + Phenethylamine -> NH3 + H2O2 + alpha-Tolualdehyde in the cytosol. Phenethylamine:oxygen oxidoreductase (deaminating) (EC 1.4.3.4, 1.4.3.9), encoded by KDHFCO_01795. KEGG R02613; MetaNetX MNXR102461.
- H2O + O2 + Serotonin -> NH3 + H2O2 + 5-Hydroxyindoleacetaldehyde in the cytosol. 5-Hydroxytryptamine:oxygen oxidoreductase(deaminating)(flavin-containing) (EC 1.4.3.4, 1.4.3.9), encoded by KDHFCO_01795. KEGG R02908; MetaNetX MNXR95082.
- H2O + O2 + L-Adrenaline -> H2O2 + Methanamine + 3,4-Dihydroxymandelaldehyde in the cytosol. 4-[(1R)-1-Hydroxy-2-(methylamino)ethyl]-1,2-benzenediol:oxygen oxidoreductase(deaminating)(flavin-containing) (EC 1.4.3.4, 1.4.3.9), encoded by KDHFCO_01795. KEGG R02919; MetaNetX MNXR107825.
- H2O + O2 + N-Acetylputrescine -> NH3 + H2O2 + N4-Acetylaminobutanal in the cytosol. N-Acetylputrescine:oxygen oxidoreductase(deaminating)(flavin-containing) (EC 1.4.3.4, 1.4.3.9), encoded by KDHFCO_01795. KEGG R04025; MetaNetX MNXR95900.
- H2O + O2 + Dopamine -> NH3 + H2O2 + Protocatechuatealdehyde in the cytosol. 4-(2-Aminoethyl)-1,2-benzenediol:oxygen oxidoreductase(deaminating)(flavin-containing) (EC 1.4.3.4, 1.4.3.9), encoded by KDHFCO_01795. KEGG R04300; MetaNetX MNXR94989.
- H2O + O2 + 3-Methylhistamine -> NH3 + H2O2 + Methylimidazoleacetaldehyde in the cytosol. N-Methylhistamine:oxygen oxidoreductase (deaminating) (copper-containing) (EC 1.4.3.4, 1.4.3.9), encoded by KDHFCO_01795. KEGG R04674; MetaNetX MNXR109037.
- NAD + 5beta-Cholestane-3alpha,7alpha,26-triol <-> H+ + NADH + 3alpha,7alpha-Dihydroxy-5beta-cholestan-26-al in the cytosol. rxn03282 (EC 1.1.1.1), encoded by KDHFCO_12640. KEGG R04805; MetaNetX MNXR109129.
- H2O + O2 + 3-Methoxytyramine -> NH3 + H2O2 + 3-Methoxy-4-hydroxyphenylacetaldehyde in the cytosol. 3-Methoxytyramine:oxygen oxidoreductase (deaminating) (copper-containing) (EC 1.4.3.4, 1.4.3.9), encoded by KDHFCO_01795. KEGG R04890; MetaNetX MNXR94931.
- H2O + O2 + L-Normetanephrine -> NH3 + H2O2 + 3-Methoxy-4-hydroxyphenylglycolaldehyde in the cytosol. L-Normetanephrine:oxygen oxidoreductase (deaminating) (copper-containing) (EC 1.4.3.4, 1.4.3.9), encoded by KDHFCO_01795. KEGG R04893; MetaNetX MNXR109198.
- H2O + O2 + L-Metanephrine -> H2O2 + Methanamine + 3-Methoxy-4-hydroxyphenylglycolaldehyde in the cytosol. L-Metanephrine:oxygen oxidoreductase (deaminating) (flavin-containing) (EC 1.4.3.4, 1.4.3.9), encoded by KDHFCO_01795. KEGG R04894; MetaNetX MNXR109199.
- O2 + 3-Hydroxykynurenamine -> NH3 + H2O2 + Quinoline-4,8-diol in the cytosol. 3-Hydroxykynurenamine:oxygen oxidoreductase(deaminating)(flavin-containing) (EC 1.4.3.4, 1.4.3.9), encoded by KDHFCO_01795. KEGG R04907; MetaNetX MNXR94907.
- O2 + 5-Hydroxykynurenamine -> NH3 + H2O2 + Quinoline-4,6-diol in the cytosol. 5-Hydroxykynurenamine:oxygen oxidoreductase(deaminating)(flavin-containing) (EC 1.4.3.4, 1.4.3.9), encoded by KDHFCO_01795.
- NAD + Isoamyl alcohol <-> H+ + NADH + 3-Methylbutanal in the cytosol. 3-Methylbutanol:NAD(P) oxidoreductase (EC 1.1.1.1), encoded by KDHFCO_12640. MetaNetX MNXR95720.
- NAD + 1-Naphthalenemethanol <-> H+ + NADH + 1-Naphthaldehyde in the cytosol. 1-hydroxymethylnaphthalene:NAD+ oxidoreductase (EC 1.1.1.1), encoded by KDHFCO_12640. KEGG R06917; MetaNetX MNXR110642.
- NAD + (2-Naphthyl)methanol <-> H+ + NADH + 2-Naphthaldehyde in the cytosol. (2-naphthyl)methanol:NAD+ oxidoreductase (EC 1.1.1.1), encoded by KDHFCO_12640. KEGG R06927; MetaNetX MNXR110652.
- H+ + NADH + Chloral hydrate -> H2O + NAD + Trichloroethanol in the cytosol. Trichloroethanol:NAD+ oxidoreductase (EC 1.1.1.1), encoded by KDHFCO_12640. KEGG R07105; MetaNetX MNXR110813.
- H+ + NADH + Aldophosphamide <-> NAD + Alcophosphamide in the cytosol. alcophosphamide:NAD+ oxidoreductase (EC 1.1.1.1), encoded by KDHFCO_12640. KEGG R08281; MetaNetX MNXR111836.
- NAD + 2-Phenyl-1,3-propanediol monocarbamate <-> H+ + NADH + 3-Carbamoyl-2-phenylpropionaldehyde in the cytosol. 2-phenyl-1,3-propanediol monocarbamate:NAD+ oxidoreductase (EC 1.1.1.1), encoded by KDHFCO_12640. KEGG R08306; MetaNetX MNXR111858.
- NAD + 4-Hydroxy-5-phenyltetrahydro-1,3-oxazin-2-one <-> H+ + NADH + 5-Phenyl-1,3-oxazinane-2,4-dione in the cytosol. 4-hydroxy-5-phenyltetrahydro-1,3-oxazin-2-one:NAD+ oxidoreductase (EC 1.1.1.1), encoded by KDHFCO_12640. KEGG R08310; MetaNetX MNXR111862.
- H2O + O2 + Didemethylcitalopram -> NH3 + H2O2 + Citalopram aldehyde in the cytosol. didemethylcitalopram:oxygen oxidoreductase(deaminating)(flavin-containing) (EC 1.4.3.4, 1.4.3.9), encoded by KDHFCO_01795. KEGG R08348; MetaNetX MNXR97217.
- H2O + O2 + Citalopram -> H2O2 + Citalopram aldehyde + (CH3)2NH in the cytosol. Citalopram:oxygen oxidoreductase(deaminating)(flavin-containing) (EC 1.4.3.4, 1.4.3.9), encoded by KDHFCO_01795. KEGG R08346; MetaNetX MNXR111897.
- H2O + O2 + Demethylcitalopram -> H2O2 + Methanamine + Citalopram aldehyde in the cytosol. Demethylcitalopram:oxygen oxidoreductase(deaminating)(flavin-containing) (EC 1.4.3.4, 1.4.3.9), encoded by KDHFCO_01795. KEGG R08347; MetaNetX MNXR111898.
- NAD + trans-3-Chloro-2-propene-1-ol <-> H+ + NADH + 3-Chloroallyl aldehyde in the cytosol. trans-3-Chloro-2-propene-1-ol:NAD+ oxidoreductase (EC 1.1.1.1), encoded by KDHFCO_12640. KEGG R05233; MetaNetX MNXR109409.
- NAD + cis-3-Chloro-2-propene-1-ol <-> H+ + NADH + cis-3-Chloroallyl aldehyde in the cytosol. cis-3-Chloro-2-propene-1-ol:NAD+ oxidoreductase (EC 1.1.1.1), encoded by KDHFCO_12640. KEGG R05234; MetaNetX MNXR109410.

Genes: KDHFCO_12640, KDHFCO_01455, KDHFCO_01865, KDHFCO_06540, KDHFCO_10675, KDHFCO_01795